Butanoate metabolism - Streptomyces sp. BRB040
KEGG pathway stbr00650
Organism: Streptomyces sp. BRB040 (Prokaryotes > Bacteria > Actinomycetota > Streptomyces)
Genes are placed on KEGG's reference pathway by orthology. The organism may not use every step.
Only part of this genome's gene assignments is listed here.
Class: Metabolism > Carbohydrate metabolism

[Reactions]
* Acetyl-CoA <=> Acetoacetyl-CoA. 2 Acetyl-CoA <=> CoA + Acetoacetyl-CoA (R00238, EC 2.3.1.9). Catalysed by acetyl-CoA C-acetyltransferase: ABDE16_05340.
* 4-Aminobutanoate <=> Succinate semialdehyde. 4-Aminobutanoate + 2-Oxoglutarate <=> Succinate semialdehyde + L-Glutamate (R01648, EC 2.6.1.19). Catalysed by 4-aminobutyrate aminotransferase: ABDE16_06835; 4-aminobutyrate aminotransferase / (S)-3-amino-2-methylpropionate transaminase / 5-aminovalerate transaminase: gabT (ABDE16_02420).
* Propan-2-ol <=> Acetone. Propan-2-ol + NAD+ <=> Acetone + NADH + H+ (R10703, EC 1.1.1.-). Catalysed by alcohol dehydrogenase: ABDE16_03645.
* Pyruvate => (S)-2-Acetolactate. (S)-2-Acetolactate + CO2 <=> 2 Pyruvate (R00226, EC 2.2.1.6). Catalysed by acetolactate synthase I/III small subunit: ilvN (ABDE16_10370).
* Crotonoyl-CoA <=> (S)-3-Hydroxybutanoyl-CoA. (S)-3-Hydroxybutanoyl-CoA <=> Crotonoyl-CoA + H2O (R03026, EC 4.2.1.17). Catalysed by 3-hydroxyacyl-CoA dehydrogenase / enoyl-CoA hydratase / 3-hydroxybutyryl-CoA epimerase: ABDE16_05335.
* (S)-3-Hydroxybutanoyl-CoA <=> Acetoacetyl-CoA. (S)-3-Hydroxybutanoyl-CoA + NAD+ <=> Acetoacetyl-CoA + NADH + H+ (R01975, EC 1.1.1.35). Catalysed by 3-hydroxyacyl-CoA dehydrogenase / enoyl-CoA hydratase / 3-hydroxybutyryl-CoA epimerase: ABDE16_05335.
* (S)-3-Hydroxybutanoyl-CoA <=> (R)-3-Hydroxybutanoyl-CoA (R03276, EC 5.1.2.3). Catalysed by 3-hydroxyacyl-CoA dehydrogenase / enoyl-CoA hydratase / 3-hydroxybutyryl-CoA epimerase: ABDE16_05335.
* Crotonoyl-CoA => Butanoyl-CoA. Butanoyl-CoA + NADP+ <=> Crotonoyl-CoA + NADPH + H+ (R09738, EC 1.3.1.86). Catalysed by crotonyl-CoA reductase: ccrA (ABDE16_06590).
